AGORA2 Salmonella enterica subsp enterica serovar Enteritidis str CDC 2010K 1729: Glycine, serine, alanine, and threonine metabolism
Organism: Salmonella enterica subsp enterica serovar Enteritidis str CDC 2010K 1729
18 reactions and 24 genes.

- L-aspartate + ATP → 4-Phospho-L-aspartate + ADP in the cytosol. aspartate kinase, irreversible, encoded by 885383.3.118.peg or 885383.3.1539.peg or 885383.3.3211.peg.
- L-Aspartate 4-semialdehyde + NADP+ + phosphate ⇌ 4-Phospho-L-aspartate + H+ + NADPH in the cytosol. aspartate-semialdehyde dehydrogenase (EC 1.2.1.11), encoded by 885383.3.3644_2.peg.
- Choline sulfate + H2O → Choline + H+ + sulfate in the cytosol. Choline sulfate sulfohydrolase (EC 3.1.6.6), encoded by SEEE1729_RS25710.
- L-homoserine + NAD+ ⇌ L-Aspartate 4-semialdehyde + H+ + NADH in the cytosol. homoserine dehydrogenase (NADH) (EC 1.1.1.3), encoded by 885383.3.118_1.peg or 885383.3.1539_1.peg.
- L-homoserine + NADP+ ⇌ L-Aspartate 4-semialdehyde + H+ + NADPH in the cytosol. homoserine dehydrogenase (NADPH) (EC 1.1.1.3), encoded by 885383.3.118.peg or 885383.3.1539.peg.
- ATP + L-homoserine → ADP + H+ + O-phosphonato-L-homoserine(2-) in the cytosol. homoserine kinase (EC 2.7.1.39), encoded by 885383.3.117_6.peg.
- H2O + O-phosphonato-L-homoserine(2-) → phosphate + L-threonine in the cytosol. Threonine Synthase (EC 4.2.3.1), encoded by 885383.3.116.peg.
- L-threonine → Acetaldehyde + Glycine in the cytosol. Threonine aldolase, encoded by 885383.3.1711.peg.
- Glycine + H+ + Lipoylprotein → S-Aminomethyldihydrolipoylprotein + CO2 in the cytosol. glycine-cleavage complex (EC 1.4.4.2), encoded by SEEE1729_RS44940.
- S-Aminomethyldihydrolipoylprotein + 5,6,7,8-Tetrahydrofolate → Dihydrolipolprotein + 5,10-Methylenetetrahydrofolate + Ammonium in the cytosol. glycine cleavage complex (EC 2.1.2.10), encoded by SEEE1729_RS44945 and SEEE1729_RS44950.
- Dihydrolipolprotein + NAD+ → H+ + Lipoylprotein + NADH in the cytosol. glycine-cleavage complex (EC 1.8.1.4), encoded by (SEEE1729_RS44940 and SEEE1729_RS44945) or (unknown gene and SEEE1729_RS44945 and unknown gene).
- L-serine + 5,6,7,8-Tetrahydrofolate ⇌ Glycine + H2O + 5,10-Methylenetetrahydrofolate in the cytosol. Glycine Hydroxymethyltransferase, Reversible (EC 2.1.2.1), encoded by 885383.3.1544.peg or 885383.3.541.peg.
- Acetyl-CoA + Glycine → L-2-amino-3-oxobutanoic acid + CoA in the cytosol. glycine C-acetyltransferase irreversible, encoded by 885383.3.3829_4.peg.
- NAD+ + L-threonine → L-2-amino-3-oxobutanoic acid + H+ + NADH in the cytosol. L-threonine dehydrogenase (EC 1.1.1.103), encoded by 885383.3.3828.peg.
- L-threonine → 2-Oxobutanoate + Ammonium in the cytosol. L-Threonine Deaminase (EC 4.3.1.19), encoded by 885383.3.236_3.peg or 885383.3.4652_2.peg.
- 3-phosphonatooxypyruvate(3-) + L-glutamate → 2-Oxoglutarate + O-Phospho-L-serine in the cytosol. Phosphoserine Transaminase (EC 2.6.1.52), encoded by 885383.3.1752_2.peg.
- H2O + O-Phospho-L-serine → phosphate + L-serine in the cytosol. Phosphoserine Phosphatase (L-Serine) (EC 3.1.3.3), encoded by 885383.3.141_4.peg or 885383.3.142_4.peg or 885383.3.3097_4.peg.
- D-serine → Ammonium + Pyruvate in the cytosol. d_Serine deaminase (EC 4.3.1.18), encoded by SEEE1729_RS42520.

Genes: 885383.3.3644_2.peg, 885383.3.118.peg, 885383.3.1539.peg, 885383.3.3211.peg, SEEE1729_RS25710, SEEE1729_RS44940, SEEE1729_RS44945, SEEE1729_RS44950, 885383.3.1544.peg, 885383.3.541.peg, 885383.3.3829_4.peg, 885383.3.118_1.peg, 885383.3.1539_1.peg, 885383.3.117_6.peg, 885383.3.1752_2.peg, 885383.3.141_4.peg, 885383.3.142_4.peg, 885383.3.3097_4.peg, SEEE1729_RS42520, 885383.3.1711.peg, 885383.3.3828.peg, 885383.3.236_3.peg, 885383.3.4652_2.peg, 885383.3.116.peg